S93_minglc_871_04-11-2021 (andreas-wagner-uzh/community-assembly-2022): Exchange and demand reactions
Organism: an organism or community that the file does not name
315 reactions.

Boundary reactions, extracellular space, leaves the system: g3ps; Glucuronate; kdo2-lipid iva; D-Lactate; progly; 3'-CMP; octanoate; Succinate; Pyruvate; Acetaldehyde; malttr; hacolipa; acolipa; glyc3p; ttdca; din; udpacgal; gtp; for; chol; 3amp; glcr; no; 3gmp; gal; idon-L; fald; 3ump; tyr-L; trp-L; D-Malate; acmum; tyrp; tre; adn; cit; csn; fuc-L; arab-L; pppn; ins; udpgal; g3pi; galctn-L; dca; tma; butso3; so2; ddca; cgly; LalaDgluMdapDala; manglyc; adocbl; malthx; ala-L; gly; gthrd; fecrm; xyl-D; fe3; maltpt; no3; so3; cys-D; melib; lipa_cold; skm; feenter; asn-L; cytd; xylu-L; fe3dhbzs; feoxam; udpg; oxam; ptrc; thm; dgmp; ac; peamn; duri; cpgn; 4hba; acac; cys-L; uacgam; gmp; glyc; 3hcinnm; gam6p; his-L; eca4colipa; h2o2; etoh; gua; ade; ump; 23cump; sulfac; rib-D; acgam; 12ppd-R; nac; xmp; 12ppd-S; cbl1; 3hpppn; colipa; 4-hydroxy-5-methyl-3(2H)-furanone; gam; cpgn-un; metsox-S-L; dump; ser-D; cu; 2,5-Diaminopentanoate; tmao; thrp; halipa; fruur; gln-L; glyb; no2; 23cgmp; pro-L; acnam; hdca; n2o; lys-L; akg; hxan; frulys; ile-L; uri; mso3; pacald; lipa; lac-L; man6p; 23dappa; 26dap-M; glyald; taur; 23ccmp; enlipa; pnto-R; dimp; fe3hox; dtmp; glyc2p.
Boundary reactions, extracellular space, leaves the system: gdp; psclys; 2ddglcn; dms; nmn; ppt; mnl; Sorbitol; 5dglcn; alltn; acser; 34dhpac; hxa; tym; tartr-L; inost; g3pg; 14glucan; alaala; but; cmp; ppa; enter; ser-L; f6p; galct-D; anhgm; xtsn; etha; aacald; asp-L; ura; dAMP; fe3dcit; 4abut; metsox-R-L; rmn; 15dap; xan; dopa; glyclt; 23camp; fru; ocdcea; ocdca; galur; pser-L; dcyt; thr-L; hdcea; malt; fe3hox-un; tcynt; gal1p; hom-L; met-D; indole; r5p; g1p; dha; thym; g3pc; sucr; ttdcea; dgsn; lyx-L; acgam1p; orot; galctn-D; cyan; met-L; ppal; cynt; thymd; dad-2; isetac; Fumarate; tsul; leu-L; ethso3; h2s; LalaDgluMdap; gal-bD; ascb-L; pheme; imp; val-L; gsn; ala-B; glu-L; arg-L; dmso; all-D; amp; minohp; urea; acmana; arbtn; arbtn; g3pe; h2; dcmp; fecrm-un; Glycerate; 5'-deoxyribose; acgal; feoxam-un; galt; maltttr; lcts; agm; ala-D; glcn; mmet; spmd; glcur1p; udpglcur; g6p; acgal1p; phe-L; man; mal-L; 4hoxpacd; 3-Hydroxypropanoate; C01013; 5-Methylthio-D-ribose; C03089; L-alanine-D-glutamate; L-alanine-L-glutamate; Arbutin; C06186; Aerobactin; Biotin; C00120; N,N'-diacetylchitobiose; C01674; Core oligosaccharide lipid A diphosphate; fe3hox-un; feoxam-un; L-Galactonate; C15930; Lipoate; C00725; Methanol; C00132; metsox_S__L_e; L-Methionine Sulfoxide; Pyridoxamine; C00534; Pyridoxal; C00250; Pyridoxine; C00314; Quinate; C00296; D-tartrate; C02107.
Boundary reactions, extracellular space, both ways: mg2; o2; cu2; so4; glc-D; pi; h2o; ca2; co2; mobd; Chloride; fe2; mn2; ni2; zn2; cobalt2; k; h; nh4; Chloride; C00698.
Boundary reactions, cytosol, leaves the system: amob; (2R,4S)-2-methyl-2,3,3,4-tetrahydroxytetrahydrofuran.